Phosphotransferase system (PTS) - Mesomycoplasma hyopneumoniae J
KEGG pathway mhj02060
Organism: Mesomycoplasma hyopneumoniae J (Prokaryotes > Bacteria > Mycoplasmatota > Mesomycoplasma)
The steps and any description are KEGG's general ones. This genome's genes are matched to them by orthology.
Class: Environmental Information Processing > Membrane transport

The phosphoenolpyruvate (PEP)-dependent phosphotransferase system (PTS) is a major mechanism used by bacteria for uptake of carbohydrates, particularly hexoses, hexitols, and disaccharides, where the source of energy is from PEP. The PTS consists of two general components, enzyme I (EI) and histidine phosphocarrier protein (HPr), and of membrane-bound sugar specific permeases (enzymes II). Each enzyme II (EII) complex consists of one or two hydrophobic integral membrane domains (domains C and D) and two hydrophilic domains (domains A and B). EII complexes may exist as distinct proteins or as a single multidomain protein. The PTS catalyzes the uptake of carbohydrates and their conversion into their respective phosphoesters during transport. There are four successive phosphoryl transfers in the PTS. Initial autophosphorylation of EI, using PEP as a substrate, is followed by transfer of the phosphoryl group from EI to HPr. EIIA catalyzes the self-phosphoryl transfer from HPr after which the phosphoryl group is transferred to histidine or cysteine residues of EIIB. The sugar is transported through the membrane-bound EIIC and is phosphorylated by the appropriate sugar-specific EIIB.

Interactions and regulation (reference wiring, genes placed by orthology)
- ptsI activates ptsH by phosphorylation.
- ptsH activates MHJ_0612 [crr], MHJ_0575 [nagE], mtlF/mtlA and the complex of sgaT/MHJ_0556 [ulaA] + sgaA/MHJ_0558 [ulaC] + MHJ_0371 [ulaB] by phosphorylation.
- MHJ_0612 [crr] is linked to D-Glucose 6-phosphate (relation type not given).
- MHJ_0575 [nagE] is linked to N-Acetyl-D-glucosamine 6-phosphate (relation type not given).
- MHJ_0612 [crr] is linked to Maltose 6'-phosphate/D-Glucose 6-phosphate (relation type not given).
- MHJ_0612 [crr] is linked to Arbutin 6-phosphate/Salicin 6-phosphate/6-Phospho-beta-D-glucosyl-(1,4)-D-glucose (relation type not given).
- MHJ_0612 [crr] is linked to N-Acetylmuramic acid 6-phosphate (relation type not given).
- MHJ_0612 [crr] is linked to alpha,alpha'-Trehalose 6-phosphate (relation type not given).
- mtlF/mtlA is linked to D-Mannitol 1-phosphate (relation type not given).
- The complex of sgaT/MHJ_0556 [ulaA] + sgaA/MHJ_0558 [ulaC] + MHJ_0371 [ulaB] is linked to L-Ascorbate 6-phosphate (relation type not given).
- ptsH activates fruA by phosphorylation.
- D-Glucose is linked to MHJ_0612 [crr] (relation type not given).
- N-Acetyl-D-glucosamine is linked to MHJ_0575 [nagE] (relation type not given).
- Maltose/D-Glucose is linked to MHJ_0612 [crr] (relation type not given).
- Arbutin/Salicin/Cellobiose is linked to MHJ_0612 [crr] (relation type not given).
- alpha,alpha-Trehalose is linked to MHJ_0612 [crr] (relation type not given).
- N-Acetylmuramate is linked to MHJ_0612 [crr] (relation type not given).
- Mannitol is linked to mtlF/mtlA (relation type not given).
- Ascorbate is linked to the complex of sgaT/MHJ_0556 [ulaA] + sgaA/MHJ_0558 [ulaC] + MHJ_0371 [ulaB] (relation type not given).

Genes
- fruA (MHJ_0489): fructose PTS system EIIBC or EIIC component [K02770; EC 2.7.1.202]
- MHJ_0612: sugar PTS system EIIA component [K02777; EC 2.7.1.-]
- ptsH (MHJ_0611): phosphocarrier protein HPr [K02784]
- mtlF (MHJ_0552): mannitol PTS system EIIA component [K02798; EC 2.7.1.197]
- mtlA (MHJ_0554): mannitol PTS system EIICBA or EIICB component [K02800; EC 2.7.1.197]
- MHJ_0575: N-acetylglucosamine PTS system EIICBA or EIICB component [K02804; EC 2.7.1.193]
- sgaA (MHJ_0370): ascorbate PTS system EIIA or EIIAB component [K02821; EC 2.7.1.194]
- MHJ_0558: ascorbate PTS system EIIA or EIIAB component [K02821; EC 2.7.1.194]
- MHJ_0371: putative PTS system enzyme IIB component [K02822; EC 2.7.1.194]
- sgaT (MHJ_0372): ascorbate PTS system EIIC component [K03475]
- MHJ_0556: ascorbate PTS system EIIC component [K03475]
- ptsI (MHJ_0469): phosphoenolpyruvate-protein phosphotransferase (PTS system enzyme I) [K08483; EC 2.7.3.9]
